1316414.3 (emmamglass/PATHGENN), a genome-scale metabolic model of Enterococcus sp. HSIEG1: subsystems with one or two reactions
The model file names no subsystems; reactions are grouped by the subsystem or pathway that their identifiers have in BiGG, VMH, KEGG or MetaCyc, so a group may be only a fragment of its pathway.
The model names genes by KEGG entries, such as pbor:BSF38_04413. These are probably homologs, not this organism's own genes.

Lipoic acid metabolism
- (R)-Lipoic acid + ATP -> PPi + Lipoyl-AMP in the cytosol. ATP:lipoate adenylyltransferase (EC 2.7.7.63), encoded by pbor:BSF38_04413 or ega:AL523_11495 or ega:AL523_14805.
- Lipoyl-AMP + Apoprotein <-> AMP + Protein N6-(lipoyl)lysine + 2 H+ in the cytosol. rxn07585 (EC 2.7.7.63), encoded by pbor:BSF38_04413 or ega:AL523_11495 or ega:AL523_14805.

pyruvate fermentation to acetate and lactate I
- CoA + Pyruvate + NAD <-> CO2 + Acetyl-CoA + NADH in the cytosol. Pyruvate Dehydrogenase (EC 1.2.1.-, 1.2.1.M10, 1.2.4.1), encoded by mbov:MBVG596_0232 or ecas:ECBG_02161 or ecas:ECBG_02158 or ecas:ECBG_02159 or ega:AL523_11975.

superpathway of cytosolic glycolysis (plants), pyruvate dehydrogenase and TCA cycle
- 2-Oxoglutarate + NAD + CoA <-> Succinyl-CoA + NADH + CO2 in the cytosol. 2-Oxoglutarate dehydrogenase complex (EC 1.2.1.M9, 1.2.4.2, 1.8.1.4), encoded by mbov:MBVG596_0232 or ecas:ECBG_02161.

Aminoacyl-tRNA biosynthesis
- Glu-tRNA(Gln) + H2O + ATP + L-Glutamine <-> Gln-tRNA(Gln) + ADP + Phosphate + L-Glutamate + H+ in the cytosol. Glu-Trna(Gln):L-Glutamine Amido-Ligase(Adp-Forming) (EC 6.3.5.7), encoded by ecas:ECBG_00847 or ecas:ECBG_00849 or efc:EFAU004_01652 or ert:EUR_22340 or csh:Closa_3353 or era:ERE_19120 or ega:AL523_14260 or edu:LIU_09380.
- Asn-tRNA(Asn) + ADP + Phosphate + L-Glutamate + 2 H+ <-> Asp-tRNA(Asn) + H2O + ATP + L-Glutamine in the cytosol. Asp-tRNA(Asn):L-glutamine amido-ligase (ADP-forming) (EC 6.3.5.6), encoded by ecas:ECBG_00847 or ecas:ECBG_00849 or efc:EFAU004_01652 or ert:EUR_22340 or csh:Closa_3353 or era:ERE_19120 or ega:AL523_14260 or edu:LIU_09380.

Penicillin and cephalosporin biosynthesis
- Cephalosporin C + H2O <-> Deacetylcephalosporin C + Acetate + H+ in the cytosol. Cephalosporin-C acetylhdrolase (EC 3.1.1.41), encoded by plut:EI981_22770 or ega:AL523_06855 or ecas:ECBG_01651.

beta-alanine biosynthesis II
- ATP + CoA + Propionate -> PPi + AMP + H+ + Propionyl-CoA in the cytosol. Propionate--Coa Ligase (EC 6.2.1.1, 6.2.1.17), encoded by llm:llmg_0627 or mrb:Mrub_1301.

beta-Alanine metabolism
- L-Aspartate + H+ -> beta-Alanine + CO2 in the cytosol. L-Aspartate 1-Carboxy-Lyase (Beta-Alanine-Forming) (EC 4.1.1.11, 4.1.1.15), encoded by eav:EH197_09650.
- 3-Hydroxypropanoyl-CoA <-> H2O + Acrylyl-CoA in the cytosol. 3-Hydroxypropionyl-CoA hydro-lyase (EC 4.2.1.116, 4.2.1.17), encoded by dex:HWD60_13890.

Biosynthesis of unsaturated fatty acids
- 3-Oxostearoyl-CoA + NADPH + H+ <-> 3-Hydroxystearoyl-CoA + NADP in the cytosol. rxn07573 (EC 1.1.1.-), encoded by pnl:PNK_2381 or rhr:CKA34_14585 or ehr:EHR_10285 or ecas:ECBG_00762 or lsl:LSL_0148.

Glycosphingolipid biosynthesis - ganglio series
- GM2 + H2O <-> N-Acetyl-beta-D-galactosamine + GM3 in the cytosol. N-Acetyl-D-galactosaminyl-(N-acetylneuraminyl)-D-galactosyl-D- glucosylceramide N-acetylhexosaminohydrolase (EC 3.2.1.52), encoded by ecas:ECBG_02433 or efa:EF0114 or ega:AL523_02435.

Styrene degradation
- 3-Vinylcatechol + O2 -> 2-Hydroxy-6-oxoocta-2,4,7-trienoate + H+ in the cytosol. rxn03704 (EC 1.13.11.2), encoded by eav:EH197_22985 or ega:AL523_11745 or laca:LAC1533_0567 or ecas:ECBG_01523.
- Acrylamide + H2O -> Acrylate + NH3 in the cytosol. Acrylamidase (EC 3.5.1.4), encoded by fbt:D770_25305 or vei:Veis_0353 or mmw:Mmwyl1_0451 or ecas:ECBG_02729 or lagg:B0E33_10030.

citrate lyase activation
- Dephospho-CoA + ATP <-> 2'-(5''-triphosphoribosyl)-3'-dephospho-CoA + Adenine in the cytosol. Atp:3'-Dephospho-Coa 5-Triphosphoribosyltransferase (EC 2.4.2.52, 2.7.8.25), encoded by auh:AWM75_07060 or lpse:FGL85_07390 or vpi:BW732_10105 or byl:A4V09_10565 or ecas:ECBG_00932.

molybdenum cofactor biosynthesis
- Molybdopterin + ATP <-> 5'-O-{[({[(5aR,8R,9aR)-2-amino-4-oxo-6-sulfanyl-7-sulfido-3,5,5a,8,9a,10-hexahydro-4H-pyrano[3,2-g]pteridin-8-yl]methoxy}phosphinato)oxy]phosphinato}adenosine + PPi in the cytosol. ATP:molybdopterin adenylyltransferase (EC 2.7.7.75), encoded by rpne:NCTC8284_03738.
- Molybdate + H+ + 5'-O-{[({[(5aR,8R,9aR)-2-amino-4-oxo-6-sulfanyl-7-sulfido-3,5,5a,8,9a,10-hexahydro-4H-pyrano[3,2-g]pteridin-8-yl]methoxy}phosphinato)oxy]phosphinato}adenosine <-> Mo-molybdopterin + H2O + AMP in the cytosol. Adenylyl-Molybdopterin:Molybdate Molybdate Transferase (Amp-Forming) (EC 2.10.1.1), encoded by aai:AARI_04680 or lxl:KDY119_02433 or iva:Isova_2221.

Biosynthesis of ansamycins
- Aminofructose 6-phosphate + ribose-5-phosphate <-> Iminoerythrose 4-phosphate + Sedoheptulose7-phosphate in the cytosol. 1-deoxy-1-imino-D-erythrose 4-phosphate synthase (EC 2.2.1.1), encoded by ega:AL523_13285 or apv:Apar_0129.

glycerol degradation V
- Glycerone + Phosphoenolpyruvate -> Glycerone-phosphate + Pyruvate in the cytosol. Phosphoenolpyruvate:glycerone phosphotransferase (EC 2.7.1.121), encoded by ega:AL523_02230 or ega:AL523_02235 or oan:Oant_4071 or ega:AL523_02225 or cai:Caci_1098.

Biosynthesis of type II polyketide products
- Plicamycin -> 4'-keto-mithramycin + 2 H+ in the cytosol. R09354, encoded by ag:CAK50787.

lactose degradation II
- 3-Ketolactose + H2O <-> 3-Keto-beta-D-galactose + beta-D-Glucose in the cytosol. 3-Ketolactose Hydrolase (EC 3.2.1.23), encoded by pmw:B2K_29645 or alus:STSP2_02529 or lrs:PX52LOC_03356 or grc:GI584_08315 or tsc:TSC_c19250.

Steroid hormone biosynthesis
- Estrone 3-sulfate + H2O -> Estrone + Sulfate + H+ in the cytosol. Estrone 3-sulfate sulfohydrolase (EC 3.1.6.1, 3.1.6.2), encoded by vir:X953_15095 or paby:Ga0080574_TMP494.

cyanate degradation
- H+ + H2CO3 <-> H2O + CO2 in the cytosol. Carbonic acid hydro-lyase (EC 4.2.1.1), encoded by alg:AQULUS_11450 or ase:ACPL_6843 or ecas:ECBG_00985.

superpathway of seleno-compound metabolism
- O-Acetyl-L-serine + Selenide <-> Acetate + Selenocysteine in the cytosol. O3-Acetyl-L-serine acetate-lyase (adding hydrogen sulfide) (EC 2.5.1.47), encoded by csr:Cspa_c17650 or ess:ATZ33_12025 or pfla:Pflav_073950 or ega:AL523_13295.

Ether lipid metabolism
- Plasmenylethanolamine + H2O <-> Aminoethanol + 2-Acyl-1-(1-alkenyl)-sn-glycero-3-phosphate + H+ in the cytosol. R07385 (EC 3.1.4.4), encoded by dwd:DSCW_55880.

Metabolism of xenobiotics by cytochrome P450
- Chloral hydrate + NADH + H+ <-> Trichloroethanol + H2O + NAD in the cytosol. Trichloroethanol:NAD+ oxidoreductase (EC 1.1.1.1), encoded by efi:OG1RF_10106 or reh:H16_B1699 or ecas:ECBG_00351.

Naphthalene degradation
- (2-Naphthyl)methanol + NAD <-> 2-Naphthaldehyde + NADH + H+ in the cytosol. Alcohol:Nad+ Oxidoreductase (EC 1.1.1.1), encoded by efi:OG1RF_10106 or reh:H16_B1699 or ecas:ECBG_00351 or ecas:ECBG_01601.
- 1-Naphthalenemethanol + NAD <-> 1-Naphthaldehyde + NADH + H+ in the cytosol. 1-Hydroxymethylnaphthalene:Nad+ Oxidoreductase (EC 1.1.1.1), encoded by efi:OG1RF_10106 or reh:H16_B1699 or ecas:ECBG_00351 or ecas:ECBG_01601.

Fatty Acid Degradation
- 1-Alcohol + NAD <-> RCHO + NADH + H+ in the cytosol. primary_alcohol:NAD+ oxidoreductase (EC 1.1.1.1, 1.1.1.71), encoded by efi:OG1RF_10106 or reh:H16_B1699 or ecas:ECBG_00351 or ecas:ECBG_01601.
- H2O + Crotonyl-CoA <-> (S)-3-Hydroxybutyryl-CoA in the cytosol. Probable Enoyl-Coa Hydratase/Isomerase (EC 4.2.1.-, 4.2.1.17, 4.2.1.55), encoded by dex:HWD60_13890.

Tyrosine metabolism
- 3,4-Dihydroxymandelaldehyde + NADH + H+ <-> 3,4-Dihydroxyphenylethyleneglycol + NAD in the cytosol. 3,4-Dihydroxyphenylglycolaldehyde Reductase (EC 1.1.1.1), encoded by efi:OG1RF_10106 or reh:H16_B1699 or ecas:ECBG_00351 or ecas:ECBG_01601.
- L-Tyrosine -> 4-Coumarate + NH3 in the cytosol. L-Tyrosine Ammonia-Lyase (Trans-P-Hydroxycinnamate-Forming) (EC 4.3.1.23, 4.3.1.25), no gene assigned.

Retinol metabolism
- Retinol + NAD <-> Retinal + NADH + H+ in the cytosol. Retinol Dehydrogenase (EC 1.1.1.1, 1.1.1.105), encoded by efi:OG1RF_10106 or reh:H16_B1699 or dwd:DSCW_16050 or ecas:ECBG_00351.

superpathway of (Kdo)2-lipid A biosynthesis
- D-Ribulose5-phosphate <-> D-Arabinose5-phosphate in the cytosol. D-Arabinose-5-Phosphate Aldose-Ketose-Isomerase (EC 5.3.1.13), encoded by eav:EH197_22770 or egv:EGCR1_15055.

Carbon fixation pathways in prokaryotes
- NADP + Propionyl-CoA <-> Acrylyl-CoA + NADPH + H+ in the cytosol. Propanoyl-Coa:Nadp+ 2-Oxidoreductase, Nucleus (EC 1.3.1.-, 1.3.1.84), encoded by ecas:ECBG_02690.

Butirosin and neomycin biosynthesis
- NADPH + FMN + H+ <-> NADP + FMNH2 in the cytosol. FMN reductase (EC 1.5.1.-, 1.5.1.29, 1.5.1.38), encoded by ega:AL523_16695 or ega:AL523_06375.
- NAD + FMNH2 <-> NADH + FMN + H+ in the cytosol. FMNH2:NAD+ oxidoreductase (EC 1.5.1.-, 1.5.1.29, 1.5.1.39), encoded by ljf:FI9785_1677 or ega:AL523_06375 or lje:BUE77_07795.

Cyanoamino acid metabolism
- H2O + (R)-Prunasin <-> Mandelonitrile + ALPHA-D-GLUCOSE in the cytosol. (R)-Prunasin beta-D-glucohydrolase (EC 3.2.1.118), encoded by noa:BKM31_32915 or ecas:ECBG_01478 or ecas:ECBG_02445.
- (R)-Prunasin + ALPHA-D-GLUCOSE <-> (R)-Amygdalin + H2O in the cytosol. amygdalin beta-glucosidase (EC 3.2.1.117), encoded by noa:BKM31_32915 or ecas:ECBG_01478 or ecas:ECBG_02445.

Phenylpropanoid biosynthesis
- beta-D-Glucosyl-2-coumarinate + H2O <-> 2-Coumarinate + beta-D-Glucose in the cytosol. Beta-D-Glucosyl-2-Coumarinate Glucohydrolase (EC 3.2.1.21), encoded by noa:BKM31_32915 or ecas:ECBG_01478 or ecas:ECBG_02445.
- 5-Hydroxyferuloyl-CoA + S-Adenosyl-L-methionine <-> Sinapoyl-CoA + S-Adenosyl-homocysteine + H+ in the cytosol. S-Adenosyl-L-Methionine:Caffeoyl-Coa 3-O-Methyltransferase (EC 2.1.1.104), encoded by mhd:Marky_1547.

trehalose degradation I (low osmolarity)
- H2O + Trehalose 6-phosphate <-> beta-D-Glucose + beta-D-Glucose 6-phosphate in the cytosol. R06113 (EC 3.2.1.122, 3.2.1.93), encoded by lwi:UE46_07375 or ecas:ECBG_02087 or ega:AL523_11620.

Isoflavonoid biosynthesis
- Vestitone + NADP <-> 2'-Hydroformononetin + NADPH + 2 H+ in the cytosol. 2',7-dihydroxy-4',5'-methylenedioxyisoflavone reductase (EC 1.3.1.45), encoded by pmar:B0X71_13215.

Caprolactam degradation
- 2-Oxepanone + H2O -> 6-Hydroxyhexanoate + H+ in the cytosol. epsilon-Caprolactone lactonohydrolase (EC 3.1.1.-, 3.1.1.17), encoded by cwo:Cwoe_3607.
- N-Cyclohexylformamide + H+ <-> Cyclohexyl isocyanide + H2O in the cytosol. N-cyclohexylformamide hydro-lyase (EC 4.2.1.103), encoded by pvo:PVOR_00920.

C5-Branched dibasic acid metabolism
- Itaconate + ATP + CoA <-> Itaconyl-CoA + ADP + Phosphate in the cytosol. Itaconate--CoA ligase (ADP-forming) (EC 6.2.1.5), encoded by asc:ASAC_1072.

enterobacterial common antigen biosynthesis
- UDP-N-acetylglucosamine + Undecaprenylphosphate <-> Undecaprenyl diphospho N-acetyl-glucosamine + UMP in the cytosol. Udp-N-Acetyl-D-Glucosamine:Undecaprenyl-Phosphate N-Acetyl-D-Glucosamine Phosphotransferase (EC 2.7.8.33), encoded by ecas:ECBG_02860.

Lysine degradation
- N6-Hydroxy-L-lysine + Acetyl-CoA -> N6-Acetyl-N6-hydroxylysine + CoA in the cytosol. Acetyl-CoA:N6-hydroxy-L-lysine 6-acetyltransferase (EC 2.3.1.102), encoded by hrr:HZS55_05375.
- D-Lysine + 2-Oxo acid <-> 2-Oxo-6-aminocaproate + D-Amino acid in the cytosol. D-Lysine:2-oxocarboxylate aminotransferase (EC 2.6.1.21), encoded by ecas:ECBG_01093.

Biosynthesis of vancomycin group antibiotics
- (S)-4-Hydroxymandelate + FMN <-> 4-Hydroxybenzoylformate + FMNH2 in the cytosol. rxn04482, encoded by mrm:A7982_09601.

nylon-6 oligomer degradation
- N-(6-Aminohexanoyl)-6-aminohexanoate + H2O <-> 2 Epsilcapramine in the cytosol. N-(6-Aminohexanoyl)-6-aminohexanoate amidohydrolase (EC 3.5.1.46), encoded by ag:BAA05087.

Phosphonate and phosphinate metabolism
- Demethylphosphinothricin + Acetyl-CoA <-> N-Adpt + CoA + H+ in the cytosol. acetyl-CoA:demethylphosphinothricin N-acetyltransferase (EC 2.3.1.-, 2.3.1.183), encoded by ag:CAA35093.

unsaturated, even numbered fatty acid beta-oxidation
- 3-Hydroxybutanoyl-CoA <-> H2O + Crotonyl-CoA in the cytosol. Atech2 (EC 4.2.1.119, 4.2.1.17, 4.2.1.55), encoded by dex:HWD60_13890.

vancomycin resistance I
- ATP + D-Alanine + D-Lactate <-> (2R)-2-(D-Alanyloxy)propanoic acid + ADP + Phosphate in the cytosol. D-Alanine:(R)-Lactate Ligase (Adp-Forming) (EC 6.1.2.1), encoded by kfl:Kfla_3620.

Synthesis and degradation of ketone bodies
- Acetoacetyl-CoA + H2O + Acetyl-CoA -> CoA + H+ + HMG-CoA in the cytosol. Hydroxymethylglutaryl Coa Synthase, Mitochondrial (EC 2.3.3.10, 4.1.3.5), encoded by ecas:ECBG_01794.

N-Glycan biosynthesis
- Dolichyl phosphate + H+ + GDP-mannose <-> Dolichyl phosphate D-mannose + GDP in the cytosol. GDPmannose:dolichyl-phosphate O-beta-D-mannosyltransferase (EC 2.4.1.83), encoded by mag:amb1082.

Arachidonic acid metabolism
- 15(S)-HPETE + 2 GSH -> 15(S)-HETE + H2O + Oxidized glutathione in the cytosol. Glutathione: 15-HPETE oxidoreductase (EC 1.11.1.9), encoded by ega:AL523_14965.
- 5(S)-HPETE + 2 GSH -> 5-HETE + H2O + Oxidized glutathione in the cytosol. Glutathione: 5-HPETE oxidoreductase (EC 1.11.1.9), encoded by ega:AL523_14965.

iron reduction and absorption
- 2 Fe2+ [extracellular] -> 2 Fe2+ [cytosol]. RXN-9458.ce, no gene assigned.

L-lysine biosynthesis I
- Pyruvate + L-Aspartate4-semialdehyde -> Dihydrodipicolinate + 2 H2O + H+ in the cytosol. L-Aspartate-4-Semialdehyde Hydro-Lyase (Adding Pyruvate And Cyclizing) (EC 4.2.1.52), no gene assigned.

vanillin biosynthesis I
- H2O + 4-Coumarate -> p-Hydroxybenzaldehyde + Acetate in the cytosol. RXN-8871 (EC 3.5.1.-), no gene assigned.

poly(ribitol phosphate) wall teichoic acid biosynthesis I (B. subtilis)
- Undecaprenyl diphospho N-acetyl-glucosamine + UDP-N-acetyl-D-mannosamine -> N-Acetyl-beta-D-mannosaminyl-1,4-N-acetyl-D- glucosaminyldiphosphoundecaprenol + UDP in the cytosol. Udp-N-Acetyl-D-Mannosamine:N-Acetyl-Beta-D-Glucosaminyldiphosphoundecaprenol Beta-1,4-N-Acetylmannosaminyltransferase (EC 2.4.1.187), no gene assigned.

rubber biosynthesis
- Isopentenyldiphosphate + Farnesyldiphosphate -> trans,trans,cis-Geranylgeranyl diphosphate + PPi + H+ in the cytosol. Farnesyl Diphosphate:Isopentenyl Diphosphate Farnesyl Cistransferase (EC 2.5.1.-), no gene assigned.

C4 photosynthetic carbon assimilation cycle, NAD-ME type
- L-Alanine [extracellular] -> L-Alanine [cytosol]. L-alanine transport via diffusion (extracellular to periplasm), no gene assigned.

mixed acid fermentation
- Formate + H+ -> CO2 + H2 in the cytosol. Formate-hydrogen lyase, no gene assigned.